TCA cycle VIII (Chlamydia) in an organism or community that the file does not name
Subsystem of MAG4 (Sahak212/metabolic_models), a genome-scale metabolic model of an organism or community that the file does not name. It holds 16 reactions and 10 genes.

1. (S)-malate:NAD+ oxidoreductase (rxn00248_c0), EC 1.1.1.37
   NAD + L-Malate ⇌ H+ + NADH + Oxaloacetate  (cytosol)
   Genes: contig_2_687275_688189

2. L-Aspartate:2-oxoglutarate aminotransferase (rxn00260_c0), EC 2.6.1.1
   2-Oxoglutarate + L-Aspartate ⇌ L-Glutamate + Oxaloacetate  (cytosol)
   Genes: contig_4_66161_64986 or contig_4_1493934_1492810

3. L-Phenylalanine:2-oxoglutarate aminotransferase (rxn00493_c0), EC 2.6.1.1, 2.6.1.57, 2.6.1.27
   2-Oxoglutarate + L-Phenylalanine ⇌ L-Glutamate + Phenylpyruvate  (cytosol)
   Genes: contig_2_629417_630523 or contig_4_66161_64986 or contig_4_67577_66426 or contig_4_1493934_1492810

4. L-Tyrosine:2-oxoglutarate aminotransferase (rxn00527_c0), EC 2.6.1.1
   2-Oxoglutarate + L-Tyrosine ⇌ L-Glutamate + p-hydroxyphenylpyruvate  (cytosol)
   Genes: contig_2_629417_630523 or contig_4_66161_64986 or contig_4_67577_66426 or contig_4_1493934_1492810

5. L-Cysteine:2-oxoglutarate aminotransferase (rxn00647_c0), EC 2.6.1.1
   2-Oxoglutarate + L-Cysteine ⇌ L-Glutamate + Mercaptopyruvate  (cytosol)
   Genes: contig_4_66161_64986 or contig_4_1493934_1492810

6. L-Cysteate:2-oxoglutarate aminotransferase (rxn01757_c0), EC 2.6.1.1
   2-Oxoglutarate + L-Cysteate ⇌ L-Glutamate + 3-Sulfopyruvate  (cytosol)
   Genes: contig_4_66161_64986 or contig_4_1493934_1492810

7. 3-Sulfino-L-alanine:2-oxoglutarate aminotransferase (rxn01906_c0), EC 2.6.1.1
   2-Oxoglutarate + 3-Sulfinoalanine ⇌ L-Glutamate + 3-Sulfinopyruvate  (cytosol)
   Genes: contig_4_66161_64986 or contig_4_1493934_1492810

8. L-erythro-4-Hydroxyglutamate:2-oxoglutarate aminotransferase (rxn15507_c0), EC 2.6.1.1
   2-Oxoglutarate + (2S,4R)-2-amino-4-hydroxypentanedioate ⇌ L-Glutamate + (2R)-2-hydroxy-4-oxopentanedioate  (cytosol)
   Genes: contig_4_66161_64986 or contig_4_1493934_1492810

9. (S)-malate hydro-lyase (fumarate-forming) (rxn00799_c0), EC 4.2.1.2
   L-Malate ⇌ H2O + Fumarate  (cytosol)

10. fumarate reductase (rxn08527_c0), EC 1.3.5.1
   Fumarate + Menaquinol 8 → Succinate + Menaquinone 8  (cytosol)
   Genes: (contig_2_332101_333807 or contig_4_202055_200385) and contig_3_155249_153459

11. Succinate:CoA ligase (ADP-forming) (rxn00285_c0), EC 6.2.1.5
   ATP + CoA + Succinate ⇌ Phosphate + ADP + Succinyl-CoA  (cytosol)
   Genes: contig_2_681426_682286 and contig_2_680254_681354

12. fumarate reductase complex (i.e. FRD, involved in anaerobic respiration, repressed in aerobic respiration) (rxn09272_c0), EC 1.3.5.1
   Succinate + Ubiquinone-8 → Fumarate + Ubiquinol-8  (cytosol)
   Genes: contig_2_332101_333807 or contig_4_202055_200385

13. fumarate reductase (rxn08528_c0), EC 1.3.5.1
   Fumarate + 2-Demethylmenaquinol 8 → Succinate + 2-Demethylmenaquinone 8  (cytosol)
   Genes: (contig_2_332101_333807 or contig_4_202055_200385) and contig_3_155249_153459

14. Succinic dehydrogenase (rxn09417_c0), EC 1.3.5.1
   Succinate + Ubiquinone-6 → Fumarate + Ubiquinol-6  (cytosol)
   Genes: contig_2_332101_333807 or contig_4_202055_200385

15. succinate dehydrogenase (menaquinol 7:0 proton) (rxn13706_c0), EC 1.3.5.1
   Fumarate [cytosol] + mql7 [extracellular space] ⇌ Succinate [cytosol] + Menaquinone 7 [extracellular space]
   Genes: (contig_2_332101_333807 or contig_4_202055_200385) and contig_3_155249_153459

16. succinate dehydrogenase (methylmenaquinol 7: 0proton) (rxn13707_c0), EC 1.3.5.1
   Fumarate [cytosol] + methymenaquinol 7 [extracellular space] → Succinate [cytosol] + methylmenaquinone 7 [extracellular space]
   Genes: (contig_2_332101_333807 or contig_4_202055_200385) and contig_3_155249_153459